One subsystem of bin_055 (David-Lee86/min-com-choc), a genome-scale metabolic model of an organism or community that the file does not name: 6 reactions and 4 genes.

- 2 ATP + L-glutamine + hydrogencarbonate + H2O → L-glutamate + carbamoyl phosphate + 2 ADP + phosphate + 2 H+ in the cytosol. Carbon-dioxide:L-glutamine amido-ligase (ADP-forming,, encoded by bin_055_contig17_70731_71975_+.
- L-aspartate + carbamoyl phosphate → H+ + N-carbamoyl-L-aspartate + phosphate in the cytosol. Carbamoyl-phosphate:L-aspartate carbamoyltransferase, no gene assigned.
- H+ + N-carbamoyl-L-aspartate → (S)-dihydroorotate + H2O in the cytosol. (S)-Dihydroorotate amidohydrolase, no gene assigned.
- (S)-dihydroorotate + fumarate → orotate + succinate in the cytosol. (S)-Dihydroorotate:oxygen oxidoreductase, encoded by bin_055_contig29_31070_32014_+.
- 5-phospho-α-D-ribose 1-diphosphate + orotate → orotidine 5'-phosphate + diphosphate in the cytosol. Orotidine-5'-phosphate:pyrophosphate phosphoribosyltransferase, encoded by bin_055_contig24_137124_137756_-.
- H+ + orotidine 5'-phosphate → CO2 + UMP in the cytosol. Orotidine-5'-phosphate carboxy-lyase, encoded by bin_055_contig24_137932_138513_-.

Genes: bin_055_contig24_137124_137756_-, bin_055_contig29_31070_32014_+, bin_055_contig24_137932_138513_-, bin_055_contig17_70731_71975_+

Subsystem: UMP biosynthesis II